# Biosynthesis of amino acids - Halalkaliarchaeum sp. AArc-CO
KEGG pathway haaa01230
Organism: Halalkaliarchaeum sp. AArc-CO (Prokaryotes > Archaea > Methanobacteriota > Halalkaliarchaeum)
Genes are placed on KEGG's reference pathway by orthology. The organism may not use every step.
Class: Pathway map

This map presents a modular architecture of the biosynthesis pathways of twenty amino acids, which may be viewed as consisting of the core part and its extensions. The core part is the KEGG module for conversion of three-carbon compounds from glyceraldehyde-3P to pyruvate, together with the pathways around serine and glycine. This KEGG module is the most conserved one in the KEGG MODULE database and is found in almost all the completely sequenced genomes. The extensions are the pathways containing the reaction modules RM001, RM033, RM032, and RM002 for biosynthesis of branched-chain amino acids (left) and basic amino acids (bottom), and the pathways for biosynthesis of histidine and aromatic amino acids (top right). It is interesting to note that the so-called essential amino acids that cannot be synthesized in human and other organisms generally appear in these extensions. Furthermore, the bottom extension of basic amino acids appears to be most divergent containing multiple pathways for lysine biosynthesis and multiple gene sets for arginine biosynthesis.

## Valine/isoleucine biosynthesis, pyruvate => valine / 2-oxobutanoate => isoleucine (module M00019, complete in this genome)
1. Pyruvate => (S)-2-Acetolactate. (S)-2-Acetolactate + CO2 <=> 2 Pyruvate (R00226, EC 2.2.1.6). Catalysed by acetolactate synthase I/II/III large subunit: ilvB (AArcCO_1090); acetolactate synthase I/III small subunit: ilvH (AArcCO_1091).
2. (S)-2-Acetolactate <=> 3-Hydroxy-3-methyl-2-oxobutanoic acid (R05071, EC 1.1.1.86). Catalysed by ketol-acid reductoisomerase: ilvC (AArcCO_1092).
3. 3-Hydroxy-3-methyl-2-oxobutanoic acid => (R)-2,3-Dihydroxy-3-methylbutanoate. (R)-2,3-Dihydroxy-3-methylbutanoate + NADP+ <=> 3-Hydroxy-3-methyl-2-oxobutanoic acid + NADPH + H+ (R04440, EC 1.1.1.86). Catalysed by ketol-acid reductoisomerase: ilvC.
  Alternative to steps 2-3: (S)-2-Acetolactate => (R)-2,3-Dihydroxy-3-methylbutanoate. (R)-2,3-Dihydroxy-3-methylbutanoate + NADP+ <=> (S)-2-Acetolactate + NADPH + H+ (R04439, EC 1.1.1.86). Catalysed by ketol-acid reductoisomerase: ilvC.
4. (R)-2,3-Dihydroxy-3-methylbutanoate => 3-Methyl-2-oxobutanoic acid. (R)-2,3-Dihydroxy-3-methylbutanoate <=> 3-Methyl-2-oxobutanoic acid + H2O (R04441, EC 4.2.1.9). Catalysed by dihydroxy-acid dehydratase: ilvD (AArcCO_1195).
5. 3-Methyl-2-oxobutanoic acid <=> L-Valine. L-Valine + 2-Oxoglutarate <=> 3-Methyl-2-oxobutanoic acid + L-Glutamate (R01214, EC 2.6.1.42). Catalysed by branched-chain amino acid aminotransferase: ilvE (AArcCO_0078), ilvE2 (AArcCO_0182).
6. New starting compound: 2-Oxobutanoate => (S)-2-Aceto-2-hydroxybutanoate. Pyruvate + 2-Oxobutanoate <=> (S)-2-Aceto-2-hydroxybutanoate + CO2 (R08648, EC 2.2.1.6). Catalysed by acetolactate synthase I/II/III large subunit: ilvB; acetolactate synthase I/III small subunit: ilvH.
7. (S)-2-Aceto-2-hydroxybutanoate <=> (R)-3-Hydroxy-3-methyl-2-oxopentanoate (R05069, EC 1.1.1.86). Catalysed by ketol-acid reductoisomerase: ilvC.
8. (R)-3-Hydroxy-3-methyl-2-oxopentanoate => (R)-2,3-Dihydroxy-3-methylpentanoate. (R)-2,3-Dihydroxy-3-methylpentanoate + NADP+ <=> (R)-3-Hydroxy-3-methyl-2-oxopentanoate + NADPH + H+ (R05068, EC 1.1.1.86). Catalysed by ketol-acid reductoisomerase: ilvC.
9. (R)-2,3-Dihydroxy-3-methylpentanoate => (S)-3-Methyl-2-oxopentanoic acid. (R)-2,3-Dihydroxy-3-methylpentanoate <=> (S)-3-Methyl-2-oxopentanoic acid + H2O (R05070, EC 4.2.1.9). Catalysed by dihydroxy-acid dehydratase: ilvD.
10. (S)-3-Methyl-2-oxopentanoic acid <=> L-Isoleucine. L-Isoleucine + 2-Oxoglutarate <=> (S)-3-Methyl-2-oxopentanoic acid + L-Glutamate (R02199, EC 2.6.1.42). Catalysed by branched-chain amino acid aminotransferase: ilvE, ilvE2.

## Glycolysis, core module involving three-carbon compounds (module M00002, complete in this genome)
1. Glycerone phosphate <=> D-Glyceraldehyde 3-phosphate. D-Glyceraldehyde 3-phosphate <=> Glycerone phosphate (R01015, EC 5.3.1.1). Catalysed by triosephosphate isomerase (TIM): tpiA (AArcCO_2307).
2. D-Glyceraldehyde 3-phosphate <=> 3-Phospho-D-glyceroyl phosphate. D-Glyceraldehyde 3-phosphate + Orthophosphate + NAD+ <=> 3-Phospho-D-glyceroyl phosphate + NADH + H+ (R01061, EC 1.2.1.12, 1.2.1.59). Catalysed by glyceraldehyde 3-phosphate dehydrogenase (phosphorylating): gapA (AArcCO_0472); glyceraldehyde-3-phosphate dehydrogenase (NAD(P)+) (phosphorylating): gapA2 (AArcCO_0706). Alternatively: D-Glyceraldehyde 3-phosphate + Orthophosphate + NADP+ <=> 3-Phospho-D-glyceroyl phosphate + NADPH + H+ (R01063, EC 1.2.1.59). Catalysed by glyceraldehyde-3-phosphate dehydrogenase (NAD(P)+) (phosphorylating): gapA2.
3. 3-Phospho-D-glyceroyl phosphate <=> 3-Phospho-D-glycerate. ATP + 3-Phospho-D-glycerate <=> ADP + 3-Phospho-D-glyceroyl phosphate (R01512, EC 2.7.2.3). Catalysed by phosphoglycerate kinase: pgk (AArcCO_0473).
4. 3-Phospho-D-glycerate <=> 2-Phospho-D-glycerate. 2-Phospho-D-glycerate <=> 3-Phospho-D-glycerate (R01518, EC 5.4.2.12). Catalysed by 2,3-bisphosphoglycerate-independent phosphoglycerate mutase: gpmI (AArcCO_1061).
5. 2-Phospho-D-glycerate <=> Phosphoenolpyruvate. 2-Phospho-D-glycerate <=> Phosphoenolpyruvate + H2O (R00658, EC 4.2.1.11). Catalysed by enolase 1/2/3: eno (AArcCO_1174).
6. Phosphoenolpyruvate => Pyruvate. ATP + Pyruvate <=> ADP + Phosphoenolpyruvate (R00200, EC 2.7.1.40). Catalysed by pyruvate kinase: pykF (AArcCO_1254).

## Tryptophan biosynthesis, chorismate => tryptophan (module M00023, complete in this genome)
1. Chorismate => Anthranilate. Chorismate + Ammonia <=> Anthranilate + Pyruvate + H2O (R00985, EC 4.1.3.27). Catalysed by anthranilate synthase component I: trpE (AArcCO_0080), trpE2 (AArcCO_0652); anthranilate synthase component II: pabA (AArcCO_0079), pabA2 (AArcCO_0653). Alternatively: Chorismate + L-Glutamine <=> Anthranilate + Pyruvate + L-Glutamate (R00986, EC 4.1.3.27). Catalysed by anthranilate synthase component I: trpE, trpE2; anthranilate synthase component II: pabA, pabA2.
2. Anthranilate => N-(5-Phospho-D-ribosyl)anthranilate. N-(5-Phospho-D-ribosyl)anthranilate + Diphosphate <=> Anthranilate + 5-Phospho-alpha-D-ribose 1-diphosphate (R01073, EC 2.4.2.18). Catalysed by anthranilate phosphoribosyltransferase: trpD (AArcCO_0650).
3. N-(5-Phospho-D-ribosyl)anthranilate <=> 1-(2-Carboxyphenylamino)-1-deoxy-D-ribulose 5-phosphate (R03509, EC 5.3.1.24). Catalysed by phosphoribosylanthranilate isomerase: trpF (AArcCO_0651).
4. 1-(2-Carboxyphenylamino)-1-deoxy-D-ribulose 5-phosphate => Indoleglycerol phosphate. 1-(2-Carboxyphenylamino)-1-deoxy-D-ribulose 5-phosphate <=> Indoleglycerol phosphate + CO2 + H2O (R03508, EC 4.1.1.48). Catalysed by indole-3-glycerol phosphate synthase: trpC (AArcCO_2296).
5. Indoleglycerol phosphate => L-Tryptophan. L-Serine + Indoleglycerol phosphate <=> L-Tryptophan + D-Glyceraldehyde 3-phosphate + H2O (R02722, EC 4.2.1.20). Catalysed by tryptophan synthase alpha chain: trpA (AArcCO_2294); tryptophan synthase beta chain: trpB (AArcCO_0703), trpB2 (AArcCO_2295).

## Threonine biosynthesis, aspartate => homoserine => threonine (module M00018, complete in this genome)
1. L-Aspartate => 4-Phospho-L-aspartate. ATP + L-Aspartate <=> ADP + 4-Phospho-L-aspartate (R00480, EC 2.7.2.4). Catalysed by aspartate kinase: lysC (AArcCO_3069).
2. 4-Phospho-L-aspartate => L-Aspartate 4-semialdehyde. L-Aspartate 4-semialdehyde + Orthophosphate + NADP+ <=> 4-Phospho-L-aspartate + NADPH + H+ (R02291, EC 1.2.1.11). Catalysed by aspartate-semialdehyde dehydrogenase: asd (AArcCO_1826).
3. L-Aspartate 4-semialdehyde => L-Homoserine. L-Homoserine + NAD+ <=> L-Aspartate 4-semialdehyde + NADH + H+ (R01773, EC 1.1.1.3). Catalysed by homoserine dehydrogenase: thrA (AArcCO_2529). Alternatively: L-Homoserine + NADP+ <=> L-Aspartate 4-semialdehyde + NADPH + H+ (R01775, EC 1.1.1.3). Catalysed by homoserine dehydrogenase: thrA.
4. L-Homoserine => O-Phospho-L-homoserine. ATP + L-Homoserine <=> ADP + O-Phospho-L-homoserine (R01771, EC 2.7.1.39). Catalysed by homoserine kinase: thrB (AArcCO_1462).
5. O-Phospho-L-homoserine => L-Threonine. O-Phospho-L-homoserine + H2O <=> L-Threonine + Orthophosphate (R01466, EC 4.2.3.1). Catalysed by threonine synthase: thrC (AArcCO_0195), thrC3 (AArcCO_1294), thrC4 (AArcCO_1566), thrC5 (AArcCO_2624).

## Ornithine biosynthesis, mediated by LysW, glutamate => ornithine (module M00763, complete in this genome)
1. L-Glutamate => LysW-L-glutamate. L-Glutamate + alpha-Aminoadipate carrier protein LysW + ATP <=> LysW-L-glutamate + ADP + Orthophosphate (R10929, EC 6.3.2.60). Catalysed by glutamate---[amino group carrier protein] ligase: rimK (AArcCO_0045).
2. LysW-L-glutamate => LysW-L-glutamyl 5-phosphate. LysW-L-glutamate + ATP <=> LysW-L-glutamyl 5-phosphate + ADP (R10930, EC 2.7.2.19). Catalysed by [amino group carrier protein]-L-2-aminoadipate/L-glutamate 6-kinase: argB (AArcCO_0043).
3. LysW-L-glutamyl 5-phosphate => LysW-L-glutamate 5-semialdehyde. LysW-L-glutamyl 5-phosphate + NADPH + H+ <=> LysW-L-glutamate 5-semialdehyde + NADP+ + Orthophosphate (R10931, EC 1.2.1.106). Catalysed by [amino group carrier protein]-6-phospho-L-2-aminoadipate/5-phospho-L-glutamate reductase: argC (AArcCO_0044).
4. LysW-L-glutamate 5-semialdehyde => LysW-L-ornithine. LysW-L-glutamate 5-semialdehyde + L-Glutamate <=> LysW-L-ornithine + 2-Oxoglutarate (R10932, EC 2.6.1.-). Catalysed by [amino-group carrier protein]-gamma-(L-lysyl/L-ornithyl)-L-glutamate aminotransferase: argD (AArcCO_0042).
5. LysW-L-ornithine => L-Ornithine. LysW-L-ornithine + H2O <=> L-Ornithine + alpha-Aminoadipate carrier protein LysW (R10933, EC 3.5.1.132). Catalysed by [amino group carrier protein]-lysine/ornithine hydrolase: argE (AArcCO_0041).

## Isoleucine biosynthesis, pyruvate => 2-oxobutanoate (module M00535, complete in this genome)
1. Pyruvate => (R)-2-Methylmalate. Acetyl-CoA + Pyruvate + H2O <=> (R)-2-Methylmalate + CoA (R07399, EC 2.3.3.21). Catalysed by (R)-citramalate synthase: leuA2 (AArcCO_1958).
2. (R)-2-Methylmalate => 2-Methylmaleate. (R)-2-Methylmalate <=> 2-Methylmaleate + H2O (R03896, EC 4.2.1.35). Catalysed by 3-isopropylmalate/(R)-2-methylmalate dehydratase large subunit: leuC (AArcCO_1094); 3-isopropylmalate/(R)-2-methylmalate dehydratase small subunit: leuD (AArcCO_1095).
3. 2-Methylmaleate => D-erythro-3-Methylmalate. 2-Methylmaleate + H2O <=> D-erythro-3-Methylmalate (R03898, EC 4.2.1.35). Catalysed by 3-isopropylmalate/(R)-2-methylmalate dehydratase large subunit: leuC; 3-isopropylmalate/(R)-2-methylmalate dehydratase small subunit: leuD.
4. D-erythro-3-Methylmalate => 2-Oxobutanoate. 2-Oxobutanoate + CO2 + NADH + H+ <=> D-erythro-3-Methylmalate + NAD+ (R00994, EC 1.1.1.85). Catalysed by 3-isopropylmalate dehydrogenase: leuB (AArcCO_1096).

## Citrate cycle, first carbon oxidation, oxaloacetate => 2-oxoglutarate (module M00010, complete in this genome)
1. Oxaloacetate + Acetyl-CoA => Citrate. Citrate + CoA <=> Acetyl-CoA + H2O + Oxaloacetate (R00351, EC 2.3.3.5). Catalysed by 2-methylcitrate synthase: gltA (AArcCO_2237).
2. Citrate => Isocitrate. Citrate <=> cis-Aconitate + H2O (R01325, EC 4.2.1.3). Catalysed by aconitate hydratase A / 2-methylisocitrate dehydratase: acnA (AArcCO_0934), acnA2 (AArcCO_2928). Then: Isocitrate <=> cis-Aconitate + H2O (R01900, EC 4.2.1.3). Catalysed by aconitate hydratase A / 2-methylisocitrate dehydratase: acnA, acnA2. Alternatively: Citrate <=> Isocitrate (R01324, EC 4.2.1.3). Catalysed by aconitate hydratase A / 2-methylisocitrate dehydratase: acnA, acnA2.
3. Isocitrate => 2-Oxoglutarate. Isocitrate + NADP+ <=> Oxalosuccinate + NADPH + H+ (R01899, EC 1.1.1.42). Catalysed by isocitrate dehydrogenase: icd (AArcCO_1833). Then: Oxalosuccinate <=> 2-Oxoglutarate + CO2 (R00268, EC 1.1.1.42). Catalysed by isocitrate dehydrogenase: icd. Alternatively: Isocitrate + NADP+ <=> 2-Oxoglutarate + CO2 + NADPH + H+ (R00267, EC 1.1.1.42). Catalysed by isocitrate dehydrogenase: icd.

## Arginine biosynthesis, ornithine => arginine (module M00844, complete in this genome)
1. Carbamoyl phosphate + L-Ornithine => L-Citrulline. Carbamoyl phosphate + L-Ornithine <=> Orthophosphate + L-Citrulline (R01398, EC 2.1.3.3). Catalysed by ornithine carbamoyltransferase: argF (AArcCO_0040), argF2 (AArcCO_2195).
2. L-Citrulline + L-Aspartate => N-(L-Arginino)succinate. ATP + L-Citrulline + L-Aspartate <=> AMP + Diphosphate + N-(L-Arginino)succinate (R01954, EC 6.3.4.5). Catalysed by argininosuccinate synthase: argG (AArcCO_0048).
3. N-(L-Arginino)succinate => L-Arginine + Fumarate. N-(L-Arginino)succinate <=> Fumarate + L-Arginine (R01086, EC 4.3.2.1). Catalysed by argininosuccinate lyase: argH (AArcCO_0047).

## Cysteine biosynthesis, serine => cysteine (module M00021, complete in this genome)
1. L-Serine => O-Acetyl-L-serine. L-Serine + Acetyl-CoA <=> O-Acetyl-L-serine + CoA (R00586, EC 2.3.1.30). Catalysed by serine O-acetyltransferase: cysE (AArcCO_1766).
2. O-Acetyl-L-serine + Hydrogen sulfide => L-Cysteine. O-Acetyl-L-serine + Hydrogen sulfide <=> L-Cysteine + Acetate (R00897, EC 2.5.1.47). Catalysed by cysteine synthase: cysK (AArcCO_0322), cysK3 (AArcCO_2429).

## Histidine biosynthesis, PRPP => histidine (module M00026, partly present)
1. 5-Phospho-alpha-D-ribose 1-diphosphate => 1-(5-Phospho-D-ribosyl)-ATP. 1-(5-Phospho-D-ribosyl)-ATP + Diphosphate <=> ATP + 5-Phospho-alpha-D-ribose 1-diphosphate (R01071, EC 2.4.2.17). Catalysed by ATP phosphoribosyltransferase: hisG (AArcCO_1567).
2. 1-(5-Phospho-D-ribosyl)-ATP => Phosphoribosyl-AMP. 1-(5-Phospho-D-ribosyl)-ATP + H2O <=> Phosphoribosyl-AMP + Diphosphate (R04035, EC 3.6.1.31). Catalysed by phosphoribosyl-ATP pyrophosphohydrolase: hisI (AArcCO_0150).
3. Phosphoribosyl-AMP => 5-(5-Phospho-D-ribosylaminoformimino)-1-(5-phosphoribosyl)-imidazole-4-carboxamide. Phosphoribosyl-AMP + H2O <=> 5-(5-Phospho-D-ribosylaminoformimino)-1-(5-phosphoribosyl)-imidazole-4-carboxamide (R04037, EC 3.5.4.19). Catalysed by phosphoribosyl-AMP cyclohydrolase: hisI2 (AArcCO_0331).
4. 5-(5-Phospho-D-ribosylaminoformimino)-1-(5-phosphoribosyl)-imidazole-4-carboxamide <=> N-(5'-Phospho-D-1'-ribulosylformimino)-5-amino-1-(5''-phospho-D-ribosyl)-4-imidazolecarboxamide (R04640, EC 5.3.1.16). Catalysed by phosphoribosylformimino-5-aminoimidazole carboxamide ribotide isomerase: hisA (AArcCO_3017).
5. N-(5'-Phospho-D-1'-ribulosylformimino)-5-amino-1-(5''-phospho-D-ribosyl)-4-imidazolecarboxamide => D-erythro-1-(Imidazol-4-yl)glycerol 3-phosphate. N-(5'-Phospho-D-1'-ribulosylformimino)-5-amino-1-(5''-phospho-D-ribosyl)-4-imidazolecarboxamide + L-Glutamine <=> D-erythro-1-(Imidazol-4-yl)glycerol 3-phosphate + 1-(5'-Phosphoribosyl)-5-amino-4-imidazolecarboxamide + L-Glutamate (R04558, EC 4.3.2.10). Catalysed by imidazole glycerol-phosphate synthase subunit HisF: hisF (AArcCO_1750); imidazole glycerol-phosphate synthase subunit HisH: hisH (AArcCO_0096).
6. D-erythro-1-(Imidazol-4-yl)glycerol 3-phosphate => 3-(Imidazol-4-yl)-2-oxopropyl phosphate. D-erythro-1-(Imidazol-4-yl)glycerol 3-phosphate <=> 3-(Imidazol-4-yl)-2-oxopropyl phosphate + H2O (R03457, EC 4.2.1.19). Catalysed by imidazoleglycerol-phosphate dehydratase: hisB (AArcCO_3032).
7. 3-(Imidazol-4-yl)-2-oxopropyl phosphate => L-Histidinol phosphate. L-Histidinol phosphate + 2-Oxoglutarate <=> 3-(Imidazol-4-yl)-2-oxopropyl phosphate + L-Glutamate (R03243, EC 2.6.1.9). Catalysed by histidinol-phosphate aminotransferase: hisC2 (AArcCO_2312).
8. L-Histidinol phosphate => L-Histidinol. Reaction R03013. No gene is listed for this step.
9. L-Histidinol => L-Histidinal. L-Histidinol + NAD+ <=> L-Histidinal + NADH + H+ (R03012, EC 1.1.1.23). Catalysed by histidinol dehydrogenase: hisD (AArcCO_1119).
10. L-Histidinal => L-Histidine. L-Histidinal + H2O + NAD+ <=> L-Histidine + NADH + H+ (R01163, EC 1.1.1.23). Catalysed by histidinol dehydrogenase: hisD.

## Lysine biosynthesis, succinyl-DAP pathway, aspartate => lysine (module M00016, partly present)
1. L-Aspartate => 4-Phospho-L-aspartate. Reaction R00480 (lysC), as in step 1 of module M00018.
2. 4-Phospho-L-aspartate => L-Aspartate 4-semialdehyde. Reaction R02291 (asd), as in step 2 of module M00018.
3. L-Aspartate 4-semialdehyde => (2S,4S)-4-Hydroxy-2,3,4,5-tetrahydrodipicolinate. L-Aspartate 4-semialdehyde + Pyruvate <=> (2S,4S)-4-Hydroxy-2,3,4,5-tetrahydrodipicolinate + H2O (R10147, EC 4.3.3.7). Catalysed by 4-hydroxy-tetrahydrodipicolinate synthase: dapA (AArcCO_1688).
4. (2S,4S)-4-Hydroxy-2,3,4,5-tetrahydrodipicolinate => 2,3,4,5-Tetrahydrodipicolinate. Reaction R04198 or R04199. No gene is listed for this step.
5. 2,3,4,5-Tetrahydrodipicolinate => N-Succinyl-2-L-amino-6-oxoheptanedioate. Succinyl-CoA + 2,3,4,5-Tetrahydrodipicolinate + H2O <=> CoA + N-Succinyl-2-L-amino-6-oxoheptanedioate (R04365, EC 2.3.1.117). Catalysed by 2,3,4,5-tetrahydropyridine-2,6-dicarboxylate N-succinyltransferase: dapD (AArcCO_1690).
6. N-Succinyl-2-L-amino-6-oxoheptanedioate => N-Succinyl-LL-2,6-diaminoheptanedioate. Reaction R04475. No gene is listed for this step.
7. N-Succinyl-LL-2,6-diaminoheptanedioate => LL-2,6-Diaminoheptanedioate. N-Succinyl-LL-2,6-diaminoheptanedioate + H2O <=> Succinate + LL-2,6-Diaminoheptanedioate (R02734, EC 3.5.1.18). Catalysed by succinyl-diaminopimelate desuccinylase: argE2 (AArcCO_0228), argE4 (AArcCO_1693).
8. LL-2,6-Diaminoheptanedioate <=> meso-2,6-Diaminoheptanedioate (R02735, EC 5.1.1.7). Catalysed by diaminopimelate epimerase: dapF (AArcCO_1692).
9. meso-2,6-Diaminoheptanedioate => L-Lysine. meso-2,6-Diaminoheptanedioate <=> L-Lysine + CO2 (R00451, EC 4.1.1.20). Catalysed by diaminopimelate decarboxylase: lysA (AArcCO_1691).

## Methionine biosynthesis, aspartate => homoserine => methionine (module M00017, partly present)
1. L-Aspartate => 4-Phospho-L-aspartate. Reaction R00480 (lysC), as in step 1 of module M00018.
2. 4-Phospho-L-aspartate => L-Aspartate 4-semialdehyde. Reaction R02291 (asd), as in step 2 of module M00018.
3. L-Aspartate 4-semialdehyde => L-Homoserine. Reaction R01773 (thrA), as in step 3 of module M00018. Alternatively: Reaction R01775 (thrA), as in step 3 of module M00018.
4. L-Homoserine => O-Succinyl-L-homoserine. Succinyl-CoA + L-Homoserine <=> CoA + O-Succinyl-L-homoserine (R01777, EC 2.3.1.46). Catalysed by homoserine O-acetyltransferase/O-succinyltransferase: met2 (AArcCO_0237).
5. O-Succinyl-L-homoserine => L-Cystathionine. Reaction R03260. No gene is listed for this step.
6. From the product of step 3: L-Homoserine => O-Phospho-L-homoserine. Reaction R01771 (thrB), as in step 4 of module M00018.
7. O-Phospho-L-homoserine => L-Cystathionine. Reaction R13363. No gene is listed for this step.
8. L-Cystathionine => L-Homocysteine. Reaction R01286. No gene is listed for this step.
9. L-Homocysteine => L-Methionine. 5-Methyltetrahydropteroyltri-L-glutamate + L-Homocysteine <=> Tetrahydropteroyltri-L-glutamate + L-Methionine (R04405, EC 2.1.1.14). Catalysed by 5-methyltetrahydropteroyltriglutamate--homocysteine methyltransferase: metE (AArcCO_1006), metE2 (AArcCO_2255).

## Shikimate pathway, phosphoenolpyruvate + erythrose-4P => chorismate (module M00022, partly present)
1. Phosphoenolpyruvate + D-Erythrose 4-phosphate => 2-Dehydro-3-deoxy-D-arabino-heptonate 7-phosphate. Reaction R01826. No gene is listed for this step.
2. 2-Dehydro-3-deoxy-D-arabino-heptonate 7-phosphate => 3-Dehydroquinate. Reaction R03083. No gene is listed for this step.
3. 3-Dehydroquinate => 3-Dehydroshikimate. 3-Dehydroquinate <=> 3-Dehydroshikimate + H2O (R03084, EC 4.2.1.10). Catalysed by 3-dehydroquinate dehydratase I: aroD (AArcCO_1947).
4. 3-Dehydroshikimate => Shikimate. Shikimate + NADP+ <=> 3-Dehydroshikimate + NADPH + H+ (R02413, EC 1.1.1.25). Catalysed by shikimate dehydrogenase: aroE (AArcCO_2387).
5. Shikimate => Shikimate 3-phosphate. ATP + Shikimate <=> ADP + Shikimate 3-phosphate (R02412, EC 2.7.1.71). Catalysed by shikimate kinase: aroK2 (AArcCO_0976).
6. Shikimate 3-phosphate => 5-O-(1-Carboxyvinyl)-3-phosphoshikimate. Phosphoenolpyruvate + Shikimate 3-phosphate <=> Orthophosphate + 5-O-(1-Carboxyvinyl)-3-phosphoshikimate (R03460, EC 2.5.1.19). Catalysed by 3-phosphoshikimate 1-carboxyvinyltransferase: aroA (AArcCO_1142).
7. 5-O-(1-Carboxyvinyl)-3-phosphoshikimate => Chorismate. 5-O-(1-Carboxyvinyl)-3-phosphoshikimate <=> Chorismate + Orthophosphate (R01714, EC 4.2.3.5). Catalysed by chorismate synthase: aroC (AArcCO_1141).

## Lysine biosynthesis, mediated by LysW, 2-aminoadipate => lysine (module M00031, partly present)
1. L-2-Aminoadipate => LysW-gamma-L-alpha-aminoadipate. Reaction R09775. No gene is listed for this step.
2. LysW-gamma-L-alpha-aminoadipate => LysW-gamma-L-alpha-aminoadipyl 6-phosphate. LysW-gamma-L-alpha-aminoadipate + ATP <=> LysW-gamma-L-alpha-aminoadipyl 6-phosphate + ADP (R09776, EC 2.7.2.17). Catalysed by [amino group carrier protein]-L-2-aminoadipate/L-glutamate 6-kinase: argB.
3. LysW-gamma-L-alpha-aminoadipyl 6-phosphate => LysW-gamma-L-alpha-aminoadipate 6-semialdehyde. LysW-gamma-L-alpha-aminoadipyl 6-phosphate + NADPH + H+ <=> LysW-gamma-L-alpha-aminoadipate 6-semialdehyde + NADP+ + Orthophosphate (R09777, EC 1.2.1.103). Catalysed by [amino group carrier protein]-6-phospho-L-2-aminoadipate/5-phospho-L-glutamate reductase: argC.
4. LysW-gamma-L-alpha-aminoadipate 6-semialdehyde => LysW-gamma-L-lysine. LysW-gamma-L-alpha-aminoadipate 6-semialdehyde + L-Glutamate <=> LysW-gamma-L-lysine + 2-Oxoglutarate (R09778, EC 2.6.1.118). Catalysed by [amino-group carrier protein]-gamma-(L-lysyl/L-ornithyl)-L-glutamate aminotransferase: argD.
5. LysW-gamma-L-lysine => L-Lysine. LysW-gamma-L-lysine + H2O <=> L-Lysine + alpha-Aminoadipate carrier protein LysW (R09779, EC 3.5.1.130). Catalysed by [amino group carrier protein]-lysine/ornithine hydrolase: argE.

## Phenylalanine biosynthesis, chorismate => phenylpyruvate => phenylalanine (module M00024, partly present)
1. Chorismate <=> Prephenate (R01715, EC 5.4.99.5). Catalysed by chorismate mutase: pheA (AArcCO_0977).
2. Prephenate => Phenylpyruvate. Prephenate <=> Phenylpyruvate + H2O + CO2 (R01373, EC 4.2.1.51). Catalysed by prephenate dehydratase: pheA2 (AArcCO_2814).
3. Phenylpyruvate => L-Phenylalanine. L-Phenylalanine + 2-Oxoglutarate <=> Phenylpyruvate + L-Glutamate (R00694, EC 2.6.1.1, 2.6.1.9). Catalysed by aspartate aminotransferase: AArcCO_1605, AArcCO_2005, AArcCO_2279; histidinol-phosphate aminotransferase: hisC2.

## Tyrosine biosynthesis, chorismate => HPP => tyrosine (module M00025, partly present)
1. Chorismate => Prephenate. Reaction R01715 (pheA), as in step 1 of module M00024.
2. Prephenate => 3-(4-Hydroxyphenyl)pyruvate. Prephenate + NAD+ <=> 3-(4-Hydroxyphenyl)pyruvate + CO2 + NADH + H+ (R01728, EC 1.3.1.12). Catalysed by prephenate dehydrogenase: tyrA (AArcCO_1057).
3. 3-(4-Hydroxyphenyl)pyruvate => L-Tyrosine. L-Tyrosine + 2-Oxoglutarate <=> 3-(4-Hydroxyphenyl)pyruvate + L-Glutamate (R00734, EC 2.6.1.1, 2.6.1.9). Catalysed by aspartate aminotransferase: AArcCO_1605, AArcCO_2005, AArcCO_2279; histidinol-phosphate aminotransferase: hisC2.

## Serine biosynthesis, glycerate-3P => serine (module M00020, partly present)
1. 3-Phospho-D-glycerate <=> 3-Phosphonooxypyruvate. 3-Phospho-D-glycerate + NAD+ <=> 3-Phosphonooxypyruvate + NADH + H+ (R01513, EC 1.1.1.95). Catalysed by D-3-phosphoglycerate dehydrogenase / 2-oxoglutarate reductase: serA4 (AArcCO_2809).
2. 3-Phosphonooxypyruvate <=> O-Phospho-L-serine. Reaction R04173. No gene is listed for this step.
3. O-Phospho-L-serine => L-Serine. O-Phospho-L-serine + H2O <=> L-Serine + Orthophosphate (R00582, EC 3.1.3.3). Catalysed by phosphoserine phosphatase: serB (AArcCO_0060).

## Further reactions
  N-Acetyl-L-citrulline => L-Citrulline. N-Acetyl-L-citrulline + H2O <=> Acetate + L-Citrulline (R09107, EC 3.5.1.16). Catalysed by acetylornithine deacetylase: argE5 (AArcCO_2619).
  L-Threonine => 2-Oxobutanoate. L-Threonine <=> 2-Oxobutanoate + Ammonia (R00996, EC 4.3.1.19). Catalysed by threonine dehydratase: ilvA (AArcCO_0351), ilvA2 (AArcCO_2272).
  L-Methionine => S-Adenosyl-L-methionine. Orthophosphate + Diphosphate + S-Adenosyl-L-methionine <=> ATP + L-Methionine + H2O (R00177, EC 2.5.1.6). Catalysed by S-adenosylmethionine synthetase: metK (AArcCO_1213).
  L-Homocysteine => L-Cystathionine. O-Acetyl-L-serine + L-Homocysteine <=> L-Cystathionine + Acetate (R10305, EC 2.5.1.134). Catalysed by cystathionine beta-synthase (O-acetyl-L-serine): cysK2 (AArcCO_0508).
  L-Cystathionine => L-Cysteine. L-Cystathionine + H2O <=> L-Cysteine + Ammonia + 2-Oxobutanoate (R01001, EC 4.4.1.1). Catalysed by cystathionine gamma-lyase: metC (AArcCO_0197).
  N-Acetylornithine => L-Ornithine. N-Acetylornithine + H2O <=> Acetate + L-Ornithine (R00669, EC 3.5.1.16). Catalysed by acetylornithine deacetylase: argE5.
  L-Arginine => L-Ornithine + Urea. L-Arginine + H2O <=> L-Ornithine + Urea (R00551, EC 3.5.3.1). Catalysed by arginase: speB (AArcCO_2174).
  D-Ribulose 5-phosphate <=> D-Ribose 5-phosphate. D-Ribose 5-phosphate <=> D-Ribulose 5-phosphate (R01056, EC 5.3.1.6). Catalysed by ribose 5-phosphate isomerase A: rpiA (AArcCO_0113).
  D-Fructose 1,6-bisphosphate <=> D-Glyceraldehyde 3-phosphate. D-Fructose 1,6-bisphosphate <=> Glycerone phosphate + D-Glyceraldehyde 3-phosphate (R01068, EC 4.1.2.13). Catalysed by fructose-bisphosphate aldolase, class I: AArcCO_1579; fructose-bisphosphate aldolase / 2-amino-3,7-dideoxy-D-threo-hept-6-ulosonate synthase: AArcCO_2293.
  L-Arogenate => L-Phenylalanine. L-Arogenate <=> L-Phenylalanine + H2O + CO2 (R00691, EC 4.2.1.51). Catalysed by prephenate dehydratase: pheA2.
  D-Ribose 5-phosphate => 5-Phospho-alpha-D-ribose 1-diphosphate. ATP + D-Ribose 5-phosphate <=> AMP + 5-Phospho-alpha-D-ribose 1-diphosphate (R01049, EC 2.7.6.1). Catalysed by ribose-phosphate pyrophosphokinase: prsA (AArcCO_2890).
  3-Methyl-2-oxobutanoic acid => alpha-Isopropylmalate. alpha-Isopropylmalate + CoA <=> Acetyl-CoA + 3-Methyl-2-oxobutanoic acid + H2O (R01213, EC 2.3.3.13). Catalysed by 2-isopropylmalate synthase: leuA (AArcCO_1089).
  alpha-Isopropylmalate => (2R,3S)-3-Isopropylmalate. (2R,3S)-3-Isopropylmalate <=> alpha-Isopropylmalate (R10170, EC 4.2.1.33). Catalysed by 3-isopropylmalate/(R)-2-methylmalate dehydratase large subunit: leuC; 3-isopropylmalate/(R)-2-methylmalate dehydratase small subunit: leuD.
  (2R,3S)-3-Isopropylmalate => 4-Methyl-2-oxopentanoate. (2R,3S)-3-Isopropylmalate + NAD+ <=> 4-Methyl-2-oxopentanoate + CO2 + NADH + H+ (R10052, EC 1.1.1.85). Catalysed by 3-isopropylmalate dehydrogenase: leuB.
  L-Aspartate <=> Oxaloacetate. L-Aspartate + 2-Oxoglutarate <=> Oxaloacetate + L-Glutamate (R00355, EC 2.6.1.1). Catalysed by aspartate aminotransferase: AArcCO_1605, AArcCO_2005, AArcCO_2279.
  L-Aspartate => L-Asparagine. ATP + L-Aspartate + L-Glutamine + H2O <=> AMP + Diphosphate + L-Asparagine + L-Glutamate (R00578, EC 6.3.5.4). Catalysed by asparagine synthase (glutamine-hydrolysing): asnB2 (AArcCO_2179).
  L-Glutamate => L-Glutamine. ATP + L-Glutamate + Ammonia <=> ADP + Orthophosphate + L-Glutamine (R00253, EC 6.3.1.2). Catalysed by glutamine synthetase: glnA (AArcCO_1952).
  L-Threonine <=> Glycine. L-Threonine <=> Glycine + Acetaldehyde (R00751, EC 4.1.2.48). Catalysed by threonine aldolase: wecE (AArcCO_2621).
  Glycine <=> L-Serine. 5,10-Methylenetetrahydrofolate + Glycine + H2O <=> Tetrahydrofolate + L-Serine (R00945, EC 2.1.2.1). Catalysed by glycine hydroxymethyltransferase: glyA (AArcCO_0928).
  L-Serine => Pyruvate. L-Serine <=> Pyruvate + Ammonia (R00220, EC 4.3.1.19). Catalysed by threonine dehydratase: ilvA, ilvA2.
  O-Phospho-L-serine => L-Cysteine. O-Phospho-L-serine + Hydrogen sulfide <=> L-Cysteine + Orthophosphate (R07274, EC 2.5.1.47). Catalysed by cysteine synthase: cysK, cysK3.
  L-Histidinol => L-Histidine. L-Histidinol + 2 NAD+ + H2O <=> L-Histidine + 2 NADH + 2 H+ (R01158, EC 1.1.1.23). Catalysed by histidinol dehydrogenase: hisD.
  L-Leucine <=> 4-Methyl-2-oxopentanoate. L-Leucine + 2-Oxoglutarate <=> 4-Methyl-2-oxopentanoate + L-Glutamate (R01090, EC 2.6.1.42). Catalysed by branched-chain amino acid aminotransferase: ilvE, ilvE2.

## Modules complete in this genome
  Valine/isoleucine biosynthesis, pyruvate => valine / 2-oxobutanoate => isoleucine (M00019)
  Cysteine biosynthesis, serine => cysteine (M00021)
  Tryptophan biosynthesis, chorismate => tryptophan (M00023)
  Citrate cycle, first carbon oxidation, oxaloacetate => 2-oxoglutarate (M00010)
  Glycolysis, core module involving three-carbon compounds (M00002)
  PRPP biosynthesis, ribose-5P => PRPP (M00005)
  Threonine biosynthesis, aspartate => homoserine => threonine (M00018)
  Ornithine biosynthesis, mediated by LysW, glutamate => ornithine (M00763)
  Isoleucine biosynthesis, pyruvate => 2-oxobutanoate (M00535)
  Isoleucine biosynthesis, threonine => 2-oxobutanoate => isoleucine (M00570)
  Leucine biosynthesis, 2-oxoisovalerate => 2-oxoisocaproate (M00432)
  Arginine biosynthesis, ornithine => arginine (M00844)
